One subsystem of Lactobacillus plantarum strain Nizo3400 (Tjmoutinho/Lactobacillus), a genome-scale metabolic model of Lactiplantibacillus plantarum: 6 reactions and 1 gene.
The model file names no subsystems; reactions are grouped by the subsystem or pathway that their identifiers have in BiGG, VMH, KEGG or MetaCyc, so a group may be only a fragment of its pathway.

1. hydroxycinnamoyl-CoA:anthocyanidin 3,5-diglucoside 5-O-glucoside-6'''-O-hydroxycinnamoyltransferase, EC 2.3.1.153
   4-Coumaroyl-CoA + Pelargonin <=> CoA + Pelargonidin 3-O-beta-D-glucoside 5-O-(6-coumaroyl-beta-D-glucoside)  (cytosol)
   Genes: 1590_._222_._peg_._1380

2. hydroxycinnamoyl-CoA:anthocyanidin 3,5-diglucoside 5-O-glucoside-6'''-O-hydroxycinnamoyltransferase, EC 2.3.1.153
   Caffeoyl-CoA + Cyanin <=> CoA + Cyanidin 3-glucoside 5-caffeoylglucoside  (cytosol)
   Genes: 1590_._222_._peg_._1380

3. hydroxycinnamoyl-CoA:anthocyanidin 3,5-diglucoside 5-O-glucoside-6'''-O-hydroxycinnamoyltransferase, EC 2.3.1.153
   Caffeoyl-CoA + Delphin <=> CoA + Delphinidin 3-glucoside 5-caffoyl-glucoside  (cytosol)
   Genes: 1590_._222_._peg_._1380

4. hydroxycinnamoyl-CoA:anthocyanidin 3,5-diglucoside 5-O-glucoside-6'''-O-hydroxycinnamoyltransferase, EC 2.3.1.153
   4-Coumaroyl-CoA + Delphin <=> CoA + Delphinidin 3-O-beta-D-glucoside 5-O-(6-coumaroyl-beta-D-glucoside)  (cytosol)
   Genes: 1590_._222_._peg_._1380

5. hydroxycinnamoyl-CoA:anthocyanidin 3,5-diglucoside 5-O-glucoside-6'''-O-hydroxycinnamoyltransferase, EC 2.3.1.153
   Caffeoyl-CoA + Pelargonin <=> CoA + Pelargonidin 3-glucoside 5-caffeoylglucoside  (cytosol)
   Genes: 1590_._222_._peg_._1380

6. hydroxycinnamoyl-CoA:anthocyanidin 3,5-diglucoside 5-O-glucoside-6'''-O-hydroxycinnamoyltransferase, EC 2.3.1.153
   4-Coumaroyl-CoA + Cyanin <=> CoA + Cyanidin 3-O-beta-D-glucoside 5-O-(6-coumaroyl-beta-D-glucoside)  (cytosol)
   Genes: 1590_._222_._peg_._1380

Subsystem: Anthocyanin biosynthesis